One subsystem of alpha_day_rs (Subasree514/Flux_Simulations), a genome-scale metabolic model of an organism or community that the file does not name: 4 reactions.

1. 1.2.1.2-RXN:NIL
   Formate + NAD → CARBON-DIOXIDE + NADH  (mitochondrion)

2. 1.2.1.2-RXN:NIL
   Formate + NAD → CARBON-DIOXIDE + NADH  (plastid)

3. FORMATETHFLIG-RXN:Formate--tetrahydrofolate ligase, EC 6.3.4.3
   ATP [plastid] + Formate [plastid] + Tetrahydrofolate [plastid] → 10-FORMYL-THF [plastid] + ADP [plastid] + Pi [cytoplasm]

4. METHYLENETHFDEHYDROG-NADP-RXN:Methylenetetrahydrofolate dehydrogenase (NADP+), EC 1.5.1.5
   METHYLENE-THF + NADP → 5-10-METHENYL-THF + NADPH  (cytoplasm)

Subsystem: purine nucleobases degradation II (anaerobic)